1120926.3 (emmamglass/ProbioticsAndWomensHealth): Metabolism of xenobiotics by cytochrome P450
Organism: Acinetobacter gerneri DSM 14967 = CIP 107464 = MTCC 9824
20 reactions and 26 genes.
The model file names no subsystems; reactions are grouped by the subsystem or pathway that their identifiers have in BiGG, VMH, KEGG or MetaCyc, so a group may be only a fragment of its pathway.
The model names genes by KEGG entries, such as bcb:BCB4264_A3507. These are probably homologs, not this organism's own genes.

1. Trichloroethanol:NAD+ oxidoreductase, EC 1.1.1.1
   Chloral hydrate + NADH + H+ <=> Trichloroethanol + H2O + NAD  (cytosol)
   Genes: bcb:BCB4264_A3507 or bpe:BP0777 or acb:A1S_2702 or hya:HY04AAS1_1631 or pca:Pcar_2506 or reh:H16_B1699 or acv:AMD27_07185 or agu:AS4_21320 or rsm:CMR15_mp10243 or reh:H16_B0517

2. glutathione-S-transferase, EC 2.5.1.18
   2,3-Epoxyaflatoxin B1 + GSH <=> Aflatoxin B1exo-8,9-epoxide-GSH  (cytosol)
   Genes: hoh:Hoch_1299 or mrm:A7982_02346 or ajo:RZ95_16355 or spe:Spro_3092 or pmy:Pmen_1914 or glp:Glo7428_1718 or rei:IE4771_CH02449 or aber:BSR55_05520 or otr:OTERR_21210 or thi:THI_2919 or ano:RR32_12820 or aber:BSR55_12720 or arj:DOM24_08010 or ahl:AHTJS_00625 or thac:CSC3H3_19685 or ccup:BKK81_23820

3. 1,1-Dichloroethylene-Epoxide:Glutathione S-(Chloroepoxyethyl)Transferase [2-(S-Glutathionyl)Acetyl-Chloride-Forming], EC 2.5.1.18
   2,2-Dichlorooxirane + GSH <=> 2-(S-Glutathionyl)acetyl chloride + Cl- + H+  (cytosol)
   Genes: hoh:Hoch_1299 or mrm:A7982_02346 or ajo:RZ95_16355 or spe:Spro_3092 or pmy:Pmen_1914 or glp:Glo7428_1718 or rei:IE4771_CH02449 or aber:BSR55_05520 or otr:OTERR_21210 or thi:THI_2919 or ano:RR32_12820 or aber:BSR55_12720 or arj:DOM24_08010 or ahl:AHTJS_00625 or thac:CSC3H3_19685 or ccup:BKK81_23820

4. Trichloroethene:Glutathione S-(1,2-Dichlorovinyl)Transferase, EC 2.5.1.18
   TCE + GSH <=> DCVG + H+ + Cl-  (cytosol)
   Genes: hoh:Hoch_1299 or mrm:A7982_02346 or ajo:RZ95_16355 or spe:Spro_3092 or pmy:Pmen_1914 or glp:Glo7428_1718 or rei:IE4771_CH02449 or aber:BSR55_05520 or otr:OTERR_21210 or thi:THI_2919 or ano:RR32_12820 or aber:BSR55_12720 or arj:DOM24_08010 or ahl:AHTJS_00625 or thac:CSC3H3_19685 or ccup:BKK81_23820

5. 2-(S-Glutathionyl)Acetyl-Chloride:Glutathione 2-(S-Glutathionyl)Acetyltransferase, EC 2.5.1.18
   GSH + 2-(S-Glutathionyl)acetyl chloride <=> 2-(S-Glutathionyl)acetyl glutathione + H+ + Cl-  (cytosol)
   Genes: hoh:Hoch_1299 or mrm:A7982_02346 or ajo:RZ95_16355 or spe:Spro_3092 or pmy:Pmen_1914 or glp:Glo7428_1718 or rei:IE4771_CH02449 or aber:BSR55_05520 or otr:OTERR_21210 or thi:THI_2919 or ano:RR32_12820 or aber:BSR55_12720 or arj:DOM24_08010 or ahl:AHTJS_00625 or thac:CSC3H3_19685 or ccup:BKK81_23820

6. Chloroacetyl-Chloride:Glutathione S-Chloroacetyltransferase, EC 2.5.1.18
   Chloroacetyl chloride + GSH <=> S-(2-Chloroacetyl)glutathione + H+ + Cl-  (cytosol)
   Genes: hoh:Hoch_1299 or mrm:A7982_02346 or ajo:RZ95_16355 or spe:Spro_3092 or pmy:Pmen_1914 or glp:Glo7428_1718 or rei:IE4771_CH02449 or aber:BSR55_05520 or otr:OTERR_21210 or thi:THI_2919 or ano:RR32_12820 or aber:BSR55_12720 or arj:DOM24_08010 or ahl:AHTJS_00625 or thac:CSC3H3_19685 or ccup:BKK81_23820

7. 1-Nitro-5-Hydroxy-6-Glutathionyl-5,6-Dihydronaphthalene Glutathione-Lyase (Epoxide-Forming), EC 2.5.1.18
   1-Nitronaphthalene-5,6-oxide + GSH <=> 1-Nitro-5-hydroxy-6-glutathionyl-5,6-dihydronaphthalene  (cytosol)
   Genes: hoh:Hoch_1299 or mrm:A7982_02346 or ajo:RZ95_16355 or spe:Spro_3092 or pmy:Pmen_1914 or glp:Glo7428_1718 or rei:IE4771_CH02449 or aber:BSR55_05520 or otr:OTERR_21210 or thi:THI_2919 or ano:RR32_12820 or aber:BSR55_12720 or arj:DOM24_08010 or ahl:AHTJS_00625 or thac:CSC3H3_19685 or ccup:BKK81_23820

8. 1-Nitro-7-Hydroxy-8-Glutathionyl-7,8-Dihydronaphthalene Glutathione-Lyase (Epoxide-Forming), EC 2.5.1.18
   1-Nitronaphthalene-7,8-oxide + GSH <=> 1-Nitro-7-hydroxy-8-glutathionyl-7,8-dihydronaphthalene  (cytosol)
   Genes: hoh:Hoch_1299 or mrm:A7982_02346 or ajo:RZ95_16355 or spe:Spro_3092 or pmy:Pmen_1914 or glp:Glo7428_1718 or rei:IE4771_CH02449 or aber:BSR55_05520 or otr:OTERR_21210 or thi:THI_2919 or ano:RR32_12820 or aber:BSR55_12720 or arj:DOM24_08010 or ahl:AHTJS_00625 or thac:CSC3H3_19685 or ccup:BKK81_23820

9. 2,3-Dihydro-2-S-Glutathionyl-3-Hydroxy Bromobenzene Glutathione-Lyase (Epoxide-Forming), EC 2.5.1.18
   Bromobenzene-2,3-oxide + GSH <=> 2,3-Dihydro-2-S-glutathionyl-3-hydroxy bromobenzene  (cytosol)
   Genes: hoh:Hoch_1299 or mrm:A7982_02346 or ajo:RZ95_16355 or spe:Spro_3092 or pmy:Pmen_1914 or glp:Glo7428_1718 or rei:IE4771_CH02449 or aber:BSR55_05520 or otr:OTERR_21210 or thi:THI_2919 or ano:RR32_12820 or aber:BSR55_12720 or arj:DOM24_08010 or ahl:AHTJS_00625 or thac:CSC3H3_19685 or ccup:BKK81_23820

10. 7,8-dihydro-7-hydroxy-8-S-glutathionyl-benzo[a]pyrene hydrolase, EC 2.5.1.18
   Benzo[a]pyrene-cis-7,8-dihydrodiol + GSH <=> 7,8-Dihydro-7-hydroxy-8-S-glutathionyl-benzo[a]pyrene + H2O  (cytosol)
   Genes: hoh:Hoch_1299 or mrm:A7982_02346 or ajo:RZ95_16355 or spe:Spro_3092 or pmy:Pmen_1914 or glp:Glo7428_1718 or rei:IE4771_CH02449 or aber:BSR55_05520 or otr:OTERR_21210 or thi:THI_2919 or ano:RR32_12820 or aber:BSR55_12720 or arj:DOM24_08010 or ahl:AHTJS_00625 or thac:CSC3H3_19685 or ccup:BKK81_23820

11. (1S)-Hydroxy-(2S)-Glutathionyl-1,2-Dihydronaphthalene Glutathione-Lyase (Epoxide-Forming), EC 2.5.1.18
   (1S,2R)-Naphthalene epoxide + GSH <=> (1S)-Hydroxy-(2S)-glutathionyl-1,2-dihydronaphthalene  (cytosol)
   Genes: hoh:Hoch_1299 or mrm:A7982_02346 or ajo:RZ95_16355 or spe:Spro_3092 or pmy:Pmen_1914 or glp:Glo7428_1718 or rei:IE4771_CH02449 or aber:BSR55_05520 or otr:OTERR_21210 or thi:THI_2919 or ano:RR32_12820 or aber:BSR55_12720 or arj:DOM24_08010 or ahl:AHTJS_00625 or thac:CSC3H3_19685 or ccup:BKK81_23820

12. S-(2,2-Dichloro-1-Hydroxy)Ethyl-Glutathione 2,2-Dichloroacetaldehyde-Lyase (Glutathione-Forming), EC 2.5.1.18
   2,2-Dichloroacetaldehyde + GSH <=> S-(2,2-Dichloro-1-hydroxy)ethyl glutathione  (cytosol)
   Genes: hoh:Hoch_1299 or mrm:A7982_02346 or ajo:RZ95_16355 or spe:Spro_3092 or pmy:Pmen_1914 or glp:Glo7428_1718 or rei:IE4771_CH02449 or aber:BSR55_05520 or otr:OTERR_21210 or thi:THI_2919 or ano:RR32_12820 or aber:BSR55_12720 or arj:DOM24_08010 or ahl:AHTJS_00625 or thac:CSC3H3_19685 or ccup:BKK81_23820

13. 4,5-Dihydro-4-Hydroxy-5-S-Glutathionyl-Benzo[A]Pyrene Glutathione-Lyase (Epoxide-Forming), EC 2.5.1.18
   Benzo[a]pyrene-4,5-oxide + GSH <=> 4,5-Dihydro-4-hydroxy-5-S-glutathionyl-benzo[a]pyrene  (cytosol)
   Genes: hoh:Hoch_1299 or mrm:A7982_02346 or ajo:RZ95_16355 or spe:Spro_3092 or pmy:Pmen_1914 or glp:Glo7428_1718 or rei:IE4771_CH02449 or aber:BSR55_05520 or otr:OTERR_21210 or thi:THI_2919 or ano:RR32_12820 or aber:BSR55_12720 or arj:DOM24_08010 or ahl:AHTJS_00625 or thac:CSC3H3_19685 or ccup:BKK81_23820

14. 2-Bromoacetaldehyde:Glutathione S-(Formylmethyl)Transferase, EC 2.5.1.18
   2-Bromoacetaldehyde + GSH <=> HBr + S-(Formylmethyl)glutathione + H+  (cytosol)
   Genes: hoh:Hoch_1299 or mrm:A7982_02346 or ajo:RZ95_16355 or spe:Spro_3092 or pmy:Pmen_1914 or glp:Glo7428_1718 or rei:IE4771_CH02449 or aber:BSR55_05520 or otr:OTERR_21210 or thi:THI_2919 or ano:RR32_12820 or aber:BSR55_12720 or arj:DOM24_08010 or ahl:AHTJS_00625 or thac:CSC3H3_19685 or ccup:BKK81_23820

15. 1,2-Dibromoethane:Glutathione Ethylenetransferase, EC 2.5.1.18
   1,2-Dibromoethane + GSH <=> Glutathione episulfonium ion + H+ + 2 HBr  (cytosol)
   Genes: hoh:Hoch_1299 or mrm:A7982_02346 or ajo:RZ95_16355 or spe:Spro_3092 or pmy:Pmen_1914 or glp:Glo7428_1718 or rei:IE4771_CH02449 or aber:BSR55_05520 or otr:OTERR_21210 or thi:THI_2919 or ano:RR32_12820 or aber:BSR55_12720 or arj:DOM24_08010 or ahl:AHTJS_00625 or thac:CSC3H3_19685 or ccup:BKK81_23820

16. (1R)-Glutathionyl-(2R)-Hydroxy-1,2-Dihydronaphthalene Glutathione-Lyase (Epoxide-Forming), EC 2.5.1.18
   GSH + (1S,2R)-Naphthalene epoxide <=> (1R)-Glutathionyl-(2R)-hydroxy-1,2-dihydronaphthalene  (cytosol)
   Genes: hoh:Hoch_1299 or mrm:A7982_02346 or ajo:RZ95_16355 or spe:Spro_3092 or pmy:Pmen_1914 or glp:Glo7428_1718 or rei:IE4771_CH02449 or aber:BSR55_05520 or otr:OTERR_21210 or thi:THI_2919 or ano:RR32_12820 or aber:BSR55_12720 or arj:DOM24_08010 or ahl:AHTJS_00625 or thac:CSC3H3_19685 or ccup:BKK81_23820

17. 3,4-Dihydro-3-Hydroxy-4-S-Glutathionyl Bromobenzene Glutathione-Lyase (Epoxide-Forming), EC 2.5.1.18
   Bromobenzene-3,4-oxide + GSH <=> 3,4-Dihydro-3-hydroxy-4-S-glutathionyl bromobenzene  (cytosol)
   Genes: hoh:Hoch_1299 or mrm:A7982_02346 or ajo:RZ95_16355 or spe:Spro_3092 or pmy:Pmen_1914 or glp:Glo7428_1718 or rei:IE4771_CH02449 or aber:BSR55_05520 or otr:OTERR_21210 or thi:THI_2919 or ano:RR32_12820 or aber:BSR55_12720 or arj:DOM24_08010 or ahl:AHTJS_00625 or thac:CSC3H3_19685 or ccup:BKK81_23820

18. 1-Nitro-5-Glutathionyl-6-Hydroxy-5,6-Dihydronaphthalene Glutathione-Lyase (Epoxide-Forming), EC 2.5.1.18
   GSH + 1-Nitronaphthalene-5,6-oxide <=> 1-Nitro-5-glutathionyl-6-hydroxy-5,6-dihydronaphthalene  (cytosol)
   Genes: hoh:Hoch_1299 or mrm:A7982_02346 or ajo:RZ95_16355 or spe:Spro_3092 or pmy:Pmen_1914 or glp:Glo7428_1718 or rei:IE4771_CH02449 or aber:BSR55_05520 or otr:OTERR_21210 or thi:THI_2919 or ano:RR32_12820 or aber:BSR55_12720 or arj:DOM24_08010 or ahl:AHTJS_00625 or thac:CSC3H3_19685 or ccup:BKK81_23820

19. (1R)-Hydroxy-(2R)-Glutathionyl-1,2-Dihydronaphthalene Glutathione-Lyase (Epoxide-Forming), EC 2.5.1.18
   (1R,2S)-Naphthalene epoxide + GSH <=> (1R)-Hydroxy-(2R)-glutathionyl-1,2-dihydronaphthalene  (cytosol)
   Genes: hoh:Hoch_1299 or mrm:A7982_02346 or ajo:RZ95_16355 or spe:Spro_3092 or pmy:Pmen_1914 or glp:Glo7428_1718 or rei:IE4771_CH02449 or aber:BSR55_05520 or otr:OTERR_21210 or thi:THI_2919 or ano:RR32_12820 or aber:BSR55_12720 or arj:DOM24_08010 or ahl:AHTJS_00625 or thac:CSC3H3_19685 or ccup:BKK81_23820

20. 1-Nitro-7-Glutathionyl-8-Hydroxy-7,8-Dihydronaphthalene Glutathione-Lyase (Epoxide-Forming), EC 2.5.1.18
   GSH + 1-Nitronaphthalene-7,8-oxide <=> 1-Nitro-7-glutathionyl-8-hydroxy-7,8-dihydronaphthalene  (cytosol)
   Genes: hoh:Hoch_1299 or mrm:A7982_02346 or ajo:RZ95_16355 or spe:Spro_3092 or pmy:Pmen_1914 or glp:Glo7428_1718 or rei:IE4771_CH02449 or aber:BSR55_05520 or otr:OTERR_21210 or thi:THI_2919 or ano:RR32_12820 or aber:BSR55_12720 or arj:DOM24_08010 or ahl:AHTJS_00625 or thac:CSC3H3_19685 or ccup:BKK81_23820